One subsystem of AGORA2 Staphylococcus aureus M0536, a genome-scale metabolic model of Staphylococcus aureus M0536, version 2.01: 4 reactions and 5 genes.

1. 8-amino-7-oxononanoate synthase, EC 2.3.1.47
   L-alanine + proton + Pimeloyl-CoA <-> 8-Amino-7-oxononanoate + Carbon dioxide + Coenzyme A  (cytosol)
   MetaNetX MNXR733

2. adenosylmethionine-8-amino-7-oxononanoate transaminase, EC 2.6.1.62
   8-Amino-7-oxononanoate + S-Adenosyl-L-methionine <-> S-Adenosyl-4-methylthio-2-oxobutanoate + 7,8-Diaminononanoate  (cytosol)
   Genes: 1158684.3.2346.peg
   MetaNetX MNXR700

3. biotin-carboxyl-carrier-protein:carbon-dioxide ligase (ADP-forming)
   Holocarboxylase (biotin covalent bound to Lys residue of apoC) + ATP + Bicarbonate -> ADP + Carboxybiotin-carboxyl-carrier protein + proton + hydrogenphosphate  (cytosol)
   Genes: U1Q_RS11330 and unknown gene and U1Q_RS10985 and U1Q_RS11335

4. Biotin synthase, EC 2.8.1.6
   S-Adenosyl-L-methionine + Dethiobiotin + Sulfur -> Biotin + 5-Deoxyadenosine + proton + L-methionine  (cytosol)
   Genes: 1158684.3.2345.peg
   MetaNetX MNXR81823

Genes: 1158684.3.2346.peg, U1Q_RS11330, U1Q_RS10985, U1Q_RS11335, 1158684.3.2345.peg

Subsystem: Biotin metabolism